# De Novo Triacylglycerol Biosynthesis TG(16:0/20:4(5Z,8Z,11Z,14Z)/16:1(9Z)) (PW134505)

Organism: Mus musculus
Category: Metabolic
Propagated by homology from PW018877

## Reactions among these elements
1. Dihydroxyacetone phosphate + NADH => Glycerol 3-phosphate + NAD; catalysed by Glycerol-3-phosphate dehydrogenase [NAD(+)], cytoplasmic (Gpd1)
2. LysoPA(16:0/0:0) + Arachidonyl-CoA => Coenzyme A + PA(16:0/20:4(5Z,8Z,11Z,14Z)); catalysed by 1-Acyl-sn-glycerol-3-phosphate acyltransferase (Agpat2)
3. PA(16:0/20:4(5Z,8Z,11Z,14Z)) + Water => DG(16:0/20:4(5Z,8Z,11Z,14Z)/0:0) + Phosphate; catalysed by Phosphatidate phosphatase (Lpin1)
4. DG(16:0/20:4(5Z,8Z,11Z,14Z)/0:0) + Palmitoleyl-CoA => TG(16:0/20:4(5Z,8Z,11Z,14Z)/16:1(9Z)) + Coenzyme A; catalysed by Diacylglycerol O-acyltransferase

## Proteins
Glycerol-3-phosphate dehydrogenase [NAD(+)], cytoplasmic (Gpd1, P13707)

## Metabolites
Arachidonyl-CoA; Coenzyme A; DG(16:0/20:4(5Z,8Z,11Z,14Z)/0:0); Dihydroxyacetone phosphate; Glycerol 3-phosphate; Hydrogen Ion; LysoPA(16:0/0:0); NAD; NADH; PA(16:0/20:4(5Z,8Z,11Z,14Z)); Palmitoleyl-CoA; Phosphate; TG(16:0/20:4(5Z,8Z,11Z,14Z)/16:1(9Z)); Water

## Description
A triglyceride (TG, triacylglycerol, TAG, or triacylglyceride) is an ester derived from glycerol and three fatty acids. Triglycerides are the main constituents of body fat in humans and other animals, as well as vegetable fat. They are also present in the blood to enable the bidirectional transference of adipose fat and blood glucose from the liver, and are a major component of human skin oils. (Wikipedia) De novo biosynthesis of triglycerides is also known as the phosphatidic acid pathway, and it is mainly associated with the liver and adipose tissue. All membrane-localized enzymes are coloured dark green in the image. First, dihydroxyacetone phosphate (or glycerone phosphate) from glycolysis is used by the cytosolic enzyme glycerol-3-phosphate dehydrogenase [NAD(+)] to synthesize sn-glycerol 3-phosphate. Second, the mitochondrial outer membrane enzyme glycerol-3-phosphate acyltransferase esterifies an acyl-group to the sn-1 position of sn-glycerol 3-phosphate to form 1-acyl-sn-glycerol 3-phosphate (lysophosphatidic acid or LPA). The next three steps are localized to the endoplasmic reticulum membrane. The enzyme 1-acyl-sn-glycerol-3-phosphate acyltransferase converts LPA into phosphatidic acid (1,2-diacyl-sn-glycerol 3-phosphate) by esterifying an acyl-group to the sn-2 position of the glycerol backbone. Next, magnesium-dependent phosphatidate phosphatase catalyzes the conversion of phosphatidic acid into diacylglycerol. Last, the enzyme diacylglycerol O-acyltransferase synthesizes triacylglycerol from diacylglycerol and a fatty acyl-CoA.